Biosynthesis of secondary metabolites - Lysinibacillus sphaericus (part 1 of 2)
KEGG pathway lsp01110
Organism: Lysinibacillus sphaericus (Prokaryotes > Bacteria > Bacilli > Lysinibacillus)
Genes are placed on KEGG's reference pathway by orthology. The organism may not use every step.
Class: Pathway map

[Histidine biosynthesis, PRPP => histidine (module M00026, complete in this genome)]
1) 5-Phospho-alpha-D-ribose 1-diphosphate <=> 1-(5-Phospho-D-ribosyl)-ATP. 1-(5-Phospho-D-ribosyl)-ATP + Diphosphate <=> ATP + 5-Phospho-alpha-D-ribose 1-diphosphate (R01071, EC 2.4.2.17). Catalysed by ATP phosphoribosyltransferase: Bsph_0439; ATP phosphoribosyltransferase regulatory subunit: Bsph_0438.
2) 1-(5-Phospho-D-ribosyl)-ATP <=> Phosphoribosyl-AMP. 1-(5-Phospho-D-ribosyl)-ATP + H2O <=> Phosphoribosyl-AMP + Diphosphate (R04035, EC 3.6.1.31). Catalysed by phosphoribosyl-AMP cyclohydrolase / phosphoribosyl-ATP pyrophosphohydrolase: hisIE (Bsph_0444).
3) Phosphoribosyl-AMP <=> 5-(5-Phospho-D-ribosylaminoformimino)-1-(5-phosphoribosyl)-imidazole-4-carboxamide. Phosphoribosyl-AMP + H2O <=> 5-(5-Phospho-D-ribosylaminoformimino)-1-(5-phosphoribosyl)-imidazole-4-carboxamide (R04037, EC 3.5.4.19). Catalysed by phosphoribosyl-AMP cyclohydrolase / phosphoribosyl-ATP pyrophosphohydrolase: hisIE.
4) 5-(5-Phospho-D-ribosylaminoformimino)-1-(5-phosphoribosyl)-imidazole-4-carboxamide <=> N-(5'-Phospho-D-1'-ribulosylformimino)-5-amino-1-(5''-phospho-D-ribosyl)-4-imidazolecarboxamide (R04640, EC 5.3.1.16). Catalysed by phosphoribosylformimino-5-aminoimidazole carboxamide ribotide isomerase: Bsph_3877.
5) N-(5'-Phospho-D-1'-ribulosylformimino)-5-amino-1-(5''-phospho-D-ribosyl)-4-imidazolecarboxamide <=> D-erythro-1-(Imidazol-4-yl)glycerol 3-phosphate. N-(5'-Phospho-D-1'-ribulosylformimino)-5-amino-1-(5''-phospho-D-ribosyl)-4-imidazolecarboxamide + L-Glutamine <=> D-erythro-1-(Imidazol-4-yl)glycerol 3-phosphate + 1-(5'-Phosphoribosyl)-5-amino-4-imidazolecarboxamide + L-Glutamate (R04558, EC 4.3.2.10). Catalysed by imidazole glycerol-phosphate synthase subunit HisF: hisF (Bsph_0443); imidazole glycerol-phosphate synthase subunit HisH: hisH (Bsph_0442).
6) D-erythro-1-(Imidazol-4-yl)glycerol 3-phosphate <=> 3-(Imidazol-4-yl)-2-oxopropyl phosphate. D-erythro-1-(Imidazol-4-yl)glycerol 3-phosphate <=> 3-(Imidazol-4-yl)-2-oxopropyl phosphate + H2O (R03457, EC 4.2.1.19). Catalysed by imidazoleglycerol-phosphate dehydratase: Bsph_0441.
7) 3-(Imidazol-4-yl)-2-oxopropyl phosphate <=> L-Histidinol phosphate. L-Histidinol phosphate + 2-Oxoglutarate <=> 3-(Imidazol-4-yl)-2-oxopropyl phosphate + L-Glutamate (R03243, EC 2.6.1.9). Catalysed by histidinol-phosphate aminotransferase: Bsph_1963.
8) L-Histidinol phosphate <=> L-Histidinol. L-Histidinol phosphate + H2O <=> L-Histidinol + Orthophosphate (R03013, EC 3.1.3.15). Catalysed by histidinol-phosphatase (PHP family): Bsph_1650, Bsph_4155.
9) L-Histidinol <=> L-Histidinal. L-Histidinol + NAD+ <=> L-Histidinal + NADH + H+ (R03012, EC 1.1.1.23). Catalysed by histidinol dehydrogenase: Bsph_0440.
10) L-Histidinal <=> L-Histidine. L-Histidinal + H2O + NAD+ <=> L-Histidine + NADH + H+ (R01163, EC 1.1.1.23). Catalysed by histidinol dehydrogenase: Bsph_0440.

[Riboflavin biosynthesis, plants and bacteria, GTP => riboflavin/FMN/FAD (module M00125, complete in this genome)]
1) GTP <=> 2,5-Diamino-6-(5-phospho-D-ribosylamino)pyrimidin-4(3H)-one. GTP + 4 H2O <=> Formate + 2,5-Diamino-6-(5-phospho-D-ribosylamino)pyrimidin-4(3H)-one + 2 Orthophosphate (R00425, EC 3.5.4.25). Catalysed by GTP cyclohydrolase II: Bsph_1750.
2) 2,5-Diamino-6-(5-phospho-D-ribosylamino)pyrimidin-4(3H)-one <=> 5-Amino-6-(5'-phosphoribosylamino)uracil. 2,5-Diamino-6-(5-phospho-D-ribosylamino)pyrimidin-4(3H)-one + H2O <=> 5-Amino-6-(5'-phosphoribosylamino)uracil + Ammonia (R03459, EC 3.5.4.26). Catalysed by diaminohydroxyphosphoribosylaminopyrimidine deaminase / 5-amino-6-(5-phosphoribosylamino)uracil reductase: ribD (Bsph_1751).
3) 5-Amino-6-(5'-phosphoribosylamino)uracil <=> 5-Amino-6-(5'-phospho-D-ribitylamino)uracil. 5-Amino-6-(5'-phospho-D-ribitylamino)uracil + NADP+ <=> 5-Amino-6-(5'-phosphoribosylamino)uracil + NADPH + H+ (R03458, EC 1.1.1.193). Catalysed by diaminohydroxyphosphoribosylaminopyrimidine deaminase / 5-amino-6-(5-phosphoribosylamino)uracil reductase: ribD.
4) 5-Amino-6-(5'-phospho-D-ribitylamino)uracil <=> 5-Amino-6-(1-D-ribitylamino)uracil. 5-Amino-6-(5'-phospho-D-ribitylamino)uracil + H2O <=> 5-Amino-6-(1-D-ribitylamino)uracil + Orthophosphate (R07280, EC 3.1.3.104). Catalysed by 5-amino-6-(5-phospho-D-ribitylamino)uracil phosphatase: yitU (Bsph_1206).
5) New starting compound: D-Ribulose 5-phosphate <=> L-3,4-Dihydroxybutan-2-one 4-phosphate. D-Ribulose 5-phosphate <=> L-3,4-Dihydroxybutan-2-one 4-phosphate + Formate (R07281, EC 4.1.99.12). Catalysed by 3,4-dihydroxy 2-butanone 4-phosphate synthase: ribAB (Bsph_2044).
6) 5-Amino-6-(1-D-ribitylamino)uracil + L-3,4-Dihydroxybutan-2-one 4-phosphate <=> 6,7-Dimethyl-8-(D-ribityl)lumazine. 5-Amino-6-(1-D-ribitylamino)uracil + L-3,4-Dihydroxybutan-2-one 4-phosphate <=> 6,7-Dimethyl-8-(D-ribityl)lumazine + 2 H2O + Orthophosphate (R04457, EC 2.5.1.78). Catalysed by 6,7-dimethyl-8-ribityllumazine synthase: Bsph_2045.
7) 6,7-Dimethyl-8-(D-ribityl)lumazine <=> Riboflavin. 2 6,7-Dimethyl-8-(D-ribityl)lumazine <=> Riboflavin + 5-Amino-6-(1-D-ribitylamino)uracil (R00066, EC 2.5.1.9). Catalysed by riboflavin synthase: Bsph_2043.
8) Riboflavin <=> FMN. ATP + Riboflavin <=> ADP + FMN (R00549, EC 2.7.1.26). Catalysed by riboflavin kinase / FMN adenylyltransferase: ribC (Bsph_1602).
9) FMN <=> FAD. ATP + FMN <=> Diphosphate + FAD (R00161, EC 2.7.7.2). Catalysed by riboflavin kinase / FMN adenylyltransferase: ribC.

[Siroheme biosynthesis, glutamyl-tRNA => siroheme (module M00846, complete in this genome)]
1) L-Glutamyl-tRNA(Glu) <=> (S)-4-Amino-5-oxopentanoate. L-Glutamyl-tRNA(Glu) + NADPH + H+ <=> (S)-4-Amino-5-oxopentanoate + tRNA(Glu) + NADP+ (R04109, EC 1.2.1.70). Catalysed by glutamyl-tRNA reductase: Bsph_3972.
2) (S)-4-Amino-5-oxopentanoate <=> 5-Aminolevulinate. 5-Aminolevulinate <=> (S)-4-Amino-5-oxopentanoate (R02272, EC 5.4.3.8). Catalysed by glutamate-1-semialdehyde 2,1-aminomutase: Bsph_0332, Bsph_3967.
3) 5-Aminolevulinate <=> Porphobilinogen. 2 5-Aminolevulinate <=> Porphobilinogen + 2 H2O (R00036, EC 4.2.1.24). Catalysed by porphobilinogen synthase: Bsph_3968.
4) Porphobilinogen <=> Hydroxymethylbilane. 4 Porphobilinogen + H2O <=> Hydroxymethylbilane + 4 Ammonia (R00084, EC 2.5.1.61). Catalysed by hydroxymethylbilane synthase: Bsph_3970.
5) Hydroxymethylbilane <=> Uroporphyrinogen III. Hydroxymethylbilane <=> Uroporphyrinogen III + H2O (R03165, EC 4.2.1.75). Catalysed by uroporphyrinogen-III synthase: Bsph_3969.
6) Uroporphyrinogen III <=> Precorrin 2. 2 S-Adenosyl-L-methionine + Uroporphyrinogen III <=> 2 S-Adenosyl-L-homocysteine + Precorrin 2 (R03194, EC 2.1.1.107). Catalysed by uroporphyrin-III C-methyltransferase: Bsph_0589, Bsph_3434.
7) Precorrin 2 <=> Sirohydrochlorin. Precorrin 2 + NAD+ <=> Sirohydrochlorin + NADH + H+ (R03947, EC 1.3.1.76). Catalysed by precorrin-2 dehydrogenase: Bsph_3435.
8) Sirohydrochlorin <=> Siroheme. Siroheme + 2 H+ <=> Fe2+ + Sirohydrochlorin (R02864, EC 4.99.1.4). Catalysed by sirohydrochlorin ferrochelatase: Bsph_0590.

[Tryptophan biosynthesis, chorismate => tryptophan (module M00023, complete in this genome)]
1) Chorismate <=> Anthranilate. Chorismate + Ammonia <=> Anthranilate + Pyruvate + H2O (R00985, EC 4.1.3.27). Catalysed by anthranilate synthase component I: trpE (Bsph_3628); anthranilate synthase component II: Bsph_3627. Alternatively: Chorismate + L-Glutamine <=> Anthranilate + Pyruvate + L-Glutamate (R00986, EC 4.1.3.27). Catalysed by anthranilate synthase component I: trpE; anthranilate synthase component II: Bsph_3627.
2) Anthranilate <=> N-(5-Phospho-D-ribosyl)anthranilate. N-(5-Phospho-D-ribosyl)anthranilate + Diphosphate <=> Anthranilate + 5-Phospho-alpha-D-ribose 1-diphosphate (R01073, EC 2.4.2.18). Catalysed by anthranilate phosphoribosyltransferase: Bsph_3920.
3) N-(5-Phospho-D-ribosyl)anthranilate <=> 1-(2-Carboxyphenylamino)-1-deoxy-D-ribulose 5-phosphate (R03509, EC 5.3.1.24). Catalysed by phosphoribosylanthranilate isomerase: Bsph_3918.
4) 1-(2-Carboxyphenylamino)-1-deoxy-D-ribulose 5-phosphate <=> Indoleglycerol phosphate. 1-(2-Carboxyphenylamino)-1-deoxy-D-ribulose 5-phosphate <=> Indoleglycerol phosphate + CO2 + H2O (R03508, EC 4.1.1.48). Catalysed by indole-3-glycerol phosphate synthase: Bsph_3919.
5) Indoleglycerol phosphate <=> L-Tryptophan. L-Serine + Indoleglycerol phosphate <=> L-Tryptophan + D-Glyceraldehyde 3-phosphate + H2O (R02722, EC 4.2.1.20). Catalysed by tryptophan synthase alpha chain: Bsph_3916; tryptophan synthase beta chain: Bsph_3917.

[Glyoxylate cycle (module M00012, complete in this genome)]
1) Acetyl-CoA + Oxaloacetate <=> Citrate. Citrate + CoA <=> Acetyl-CoA + H2O + Oxaloacetate (R00351, EC 2.3.3.1). Catalysed by citrate synthase: Bsph_2971.
2) Citrate <=> cis-Aconitate. Citrate <=> cis-Aconitate + H2O (R01325, EC 4.2.1.3). Catalysed by aconitate hydratase: Bsph_3053.
3) cis-Aconitate <=> Isocitrate. Isocitrate <=> cis-Aconitate + H2O (R01900, EC 4.2.1.3). Catalysed by aconitate hydratase: Bsph_3053.
4) Isocitrate <=> Glyoxylate. Isocitrate <=> Succinate + Glyoxylate (R00479, EC 4.1.3.1). Catalysed by isocitrate/methylisocitrate lyase: Bsph_0633.
5) Acetyl-CoA + Glyoxylate <=> (S)-Malate. (S)-Malate + CoA <=> Acetyl-CoA + H2O + Glyoxylate (R00472, EC 2.3.3.9). Catalysed by malate synthase: Bsph_0634.
6) (S)-Malate <=> Oxaloacetate. (S)-Malate + NAD+ <=> Oxaloacetate + NADH + H+ (R00342, EC 1.1.1.37). Catalysed by malate dehydrogenase: Bsph_2109, Bsph_4120.

[Threonine biosynthesis, aspartate => homoserine => threonine (module M00018, complete in this genome)]
1) L-Aspartate <=> 4-Phospho-L-aspartate. ATP + L-Aspartate <=> ADP + 4-Phospho-L-aspartate (R00480, EC 2.7.2.4). Catalysed by aspartate kinase: Bsph_2439, Bsph_4056.
2) 4-Phospho-L-aspartate <=> L-Aspartate 4-semialdehyde. L-Aspartate 4-semialdehyde + Orthophosphate + NADP+ <=> 4-Phospho-L-aspartate + NADPH + H+ (R02291, EC 1.2.1.11). Catalysed by aspartate-semialdehyde dehydrogenase: Bsph_1612.
3) L-Aspartate 4-semialdehyde <=> L-Homoserine. L-Homoserine + NAD+ <=> L-Aspartate 4-semialdehyde + NADH + H+ (R01773, EC 1.1.1.3). Catalysed by homoserine dehydrogenase: Bsph_0843. Alternatively: L-Homoserine + NADP+ <=> L-Aspartate 4-semialdehyde + NADPH + H+ (R01775, EC 1.1.1.3). Catalysed by homoserine dehydrogenase: Bsph_0843.
4) L-Homoserine <=> O-Phospho-L-homoserine. ATP + L-Homoserine <=> ADP + O-Phospho-L-homoserine (R01771, EC 2.7.1.39). Catalysed by homoserine kinase: Bsph_4350.
5) O-Phospho-L-homoserine <=> L-Threonine. O-Phospho-L-homoserine + H2O <=> L-Threonine + Orthophosphate (R01466, EC 4.2.3.1). Catalysed by threonine synthase: Bsph_4349.

[Petrobactin biosynthesis, spermidine => petrobactin (module M01060, complete in this genome)]
1) 3-Dehydroshikimate <=> 3,4-Dihydroxybenzoate. 3-Dehydroshikimate <=> 3,4-Dihydroxybenzoate + H2O (R01627, EC 4.2.1.118). Catalysed by 3-dehydroshikimate dehydratase: Bsph_2958.
2) 3,4-Dihydroxybenzoate => (3,4-Dihydroxybenzoyl)adenylate. ATP + 3,4-Dihydroxybenzoate <=> Diphosphate + (3,4-Dihydroxybenzoyl)adenylate (R12576, EC 6.2.1.62). Catalysed by 3,4-dihydroxybenzoate---[aryl-carrier protein] ligase: Bsph_2961.
3) (3,4-Dihydroxybenzoyl)adenylate => 3,4-Dihydroxybenzoyl-[aryl-carrier protein]. (3,4-Dihydroxybenzoyl)adenylate + Aryl-carrier protein <=> AMP + 3,4-Dihydroxybenzoyl-[aryl-carrier protein] (R12577, EC 6.2.1.62). Catalysed by 3,4-dihydroxybenzoate---[aryl-carrier protein] ligase: Bsph_2961.
4) New starting compound: Spermidine + Citrate => N-Citryl-spermidine. Spermidine + Citrate + ATP <=> N-Citryl-spermidine + AMP + Diphosphate (R12596, EC 6.3.2.-). Catalysed by spermidine-citrate ligase: rhbC (Bsph_2963).
5) N-Citryl-spermidine => N8,N'8-Citryl-bis(spermidine). N-Citryl-spermidine + Spermidine + ATP <=> N8,N'8-Citryl-bis(spermidine) + AMP + Diphosphate (R12598, EC 6.3.2.-). Catalysed by 3,4-dihydroxybenzoyl-citryl-spermidine/N-citryl-spermidine--spermidine ligase: rhbF (Bsph_2962).
6) N8,N'8-Citryl-bis(spermidine) => N1-(3,4-Dihydroxybenzoyl)-N8,N'8-citryl-bis(spermidine). N8,N'8-Citryl-bis(spermidine) + 3,4-Dihydroxybenzoyl-[aryl-carrier protein] <=> N1-(3,4-Dihydroxybenzoyl)-N8,N'8-citryl-bis(spermidine) + Aryl-carrier protein (R12600). Catalysed by petrobactin synthase: Bsph_2959.
7) From the product of step 4: N-Citryl-spermidine + 3,4-Dihydroxybenzoyl-[aryl-carrier protein] => N1-(3,4-Dihydroxybenzoyl)-N8-citryl spermidine. N-Citryl-spermidine + 3,4-Dihydroxybenzoyl-[aryl-carrier protein] <=> N1-(3,4-Dihydroxybenzoyl)-N8-citryl spermidine + Aryl-carrier protein (R12597). Catalysed by petrobactin synthase: Bsph_2959.
8) N1-(3,4-Dihydroxybenzoyl)-N8-citryl spermidine => N1-(3,4-Dihydroxybenzoyl)-N8,N'8-citryl-bis(spermidine). N1-(3,4-Dihydroxybenzoyl)-N8-citryl spermidine + Spermidine + ATP <=> N1-(3,4-Dihydroxybenzoyl)-N8,N'8-citryl-bis(spermidine) + AMP + Diphosphate (R12599, EC 6.3.2.-). Catalysed by 3,4-dihydroxybenzoyl-citryl-spermidine/N-citryl-spermidine--spermidine ligase: rhbF.
9) N1-(3,4-Dihydroxybenzoyl)-N8,N'8-citryl-bis(spermidine) => Petrobactin. N1-(3,4-Dihydroxybenzoyl)-N8,N'8-citryl-bis(spermidine) + 3,4-Dihydroxybenzoyl-[aryl-carrier protein] <=> Petrobactin + Aryl-carrier protein (R12601). Catalysed by petrobactin synthase: Bsph_2959.

[Leucine biosynthesis, 2-oxoisovalerate => 2-oxoisocaproate (module M00432, complete in this genome)]
1) 3-Methyl-2-oxobutanoic acid + Acetyl-CoA <=> alpha-Isopropylmalate. alpha-Isopropylmalate + CoA <=> Acetyl-CoA + 3-Methyl-2-oxobutanoic acid + H2O (R01213, EC 2.3.3.13). Catalysed by 2-isopropylmalate synthase: Bsph_3386, Bsph_4426.
2) alpha-Isopropylmalate <=> (2R,3S)-3-Isopropylmalate. alpha-Isopropylmalate <=> 2-Isopropylmaleate + H2O (R03968, EC 4.2.1.33). Catalysed by 3-isopropylmalate/(R)-2-methylmalate dehydratase large subunit: Bsph_3384; 3-isopropylmalate/(R)-2-methylmalate dehydratase small subunit: Bsph_3383. Then: (2R,3S)-3-Isopropylmalate <=> 2-Isopropylmaleate + H2O (R04001, EC 4.2.1.33). Catalysed by 3-isopropylmalate/(R)-2-methylmalate dehydratase large subunit: Bsph_3384; 3-isopropylmalate/(R)-2-methylmalate dehydratase small subunit: Bsph_3383.
3) (2R,3S)-3-Isopropylmalate => 4-Methyl-2-oxopentanoate. (2R,3S)-3-Isopropylmalate + NAD+ <=> (2S)-2-Isopropyl-3-oxosuccinate + NADH + H+ (R04426, EC 1.1.1.85). Catalysed by 3-isopropylmalate dehydrogenase: Bsph_3385. Then: 4-Methyl-2-oxopentanoate + CO2 <=> (2S)-2-Isopropyl-3-oxosuccinate (R01652). Non-enzymatic.

[Cysteine biosynthesis, serine => cysteine (module M00021, complete in this genome)]
1) L-Serine <=> O-Acetyl-L-serine. L-Serine + Acetyl-CoA <=> O-Acetyl-L-serine + CoA (R00586, EC 2.3.1.30). Catalysed by serine O-acetyltransferase: Bsph_0875, Bsph_4643.
2) O-Acetyl-L-serine + Hydrogen sulfide <=> L-Cysteine. O-Acetyl-L-serine + Hydrogen sulfide <=> L-Cysteine + Acetate (R00897, EC 2.5.1.47). Catalysed by cysteine synthase: Bsph_0093.

[Heme biosynthesis, plants and bacteria, glutamate => heme (module M00121, partly present)]
1) L-Glutamate <=> L-Glutamyl-tRNA(Glu). Reaction R05578. No gene is listed for this step.
2) L-Glutamyl-tRNA(Glu) <=> (S)-4-Amino-5-oxopentanoate. Reaction R04109 (Bsph_3972), as in step 1 of module M00846.
3) (S)-4-Amino-5-oxopentanoate <=> 5-Aminolevulinate. Reaction R02272 (Bsph_0332, Bsph_3967), as in step 2 of module M00846.
4) 5-Aminolevulinate <=> Porphobilinogen. Reaction R00036 (Bsph_3968), as in step 3 of module M00846.
5) Porphobilinogen <=> Hydroxymethylbilane. Reaction R00084 (Bsph_3970), as in step 4 of module M00846.
6) Hydroxymethylbilane <=> Uroporphyrinogen III. Reaction R03165 (Bsph_3969), as in step 5 of module M00846.
7) Uroporphyrinogen III <=> Coproporphyrinogen III. Uroporphyrinogen III <=> Coproporphyrinogen III + 4 CO2 (R03197, EC 4.1.1.37). Catalysed by uroporphyrinogen decarboxylase: Bsph_0408.
8) Coproporphyrinogen III <=> Protoporphyrinogen IX. Coproporphyrinogen III + 2 S-Adenosyl-L-methionine <=> Protoporphyrinogen IX + 2 CO2 + 2 L-Methionine + 2 5'-Deoxyadenosine (R06895, EC 1.3.98.3). Catalysed by oxygen-independent coproporphyrinogen III oxidase: Bsph_0379, Bsph_3801.
9) Protoporphyrinogen IX <=> Protoporphyrin. Protoporphyrinogen IX + 3 Oxygen <=> Protoporphyrin + 3 Hydrogen peroxide (R03222, EC 1.3.3.4). Catalysed by protoporphyrinogen/coproporphyrinogen III oxidase: Bsph_0174, Bsph_0410.
10) Protoporphyrin <=> Heme. Protoporphyrin + Fe2+ <=> Heme + 2 H+ (R00310, EC 4.98.1.1). Catalysed by protoporphyrin/coproporphyrin ferrochelatase: Bsph_0409.

[Valine/isoleucine biosynthesis, pyruvate => valine / 2-oxobutanoate => isoleucine (module M00019, partly present)]
1) Pyruvate <=> (S)-2-Acetolactate. (S)-2-Acetolactate + CO2 <=> 2 Pyruvate (R00226, EC 2.2.1.6). Catalysed by acetolactate synthase I/II/III large subunit: Bsph_3389, Bsph_4726; acetolactate synthase I/III small subunit: Bsph_3388.
2) (S)-2-Acetolactate <=> 3-Hydroxy-3-methyl-2-oxobutanoic acid (R05071, EC 1.1.1.86). Catalysed by ketol-acid reductoisomerase: Bsph_3387.
3) 3-Hydroxy-3-methyl-2-oxobutanoic acid <=> (R)-2,3-Dihydroxy-3-methylbutanoate. (R)-2,3-Dihydroxy-3-methylbutanoate + NADP+ <=> 3-Hydroxy-3-methyl-2-oxobutanoic acid + NADPH + H+ (R04440, EC 1.1.1.86). Catalysed by ketol-acid reductoisomerase: Bsph_3387.
Alternative to steps 2-3: (S)-2-Acetolactate => (R)-2,3-Dihydroxy-3-methylbutanoate. (R)-2,3-Dihydroxy-3-methylbutanoate + NADP+ <=> (S)-2-Acetolactate + NADPH + H+ (R04439, EC 1.1.1.86). Catalysed by ketol-acid reductoisomerase: Bsph_3387.
4) (R)-2,3-Dihydroxy-3-methylbutanoate <=> 3-Methyl-2-oxobutanoic acid. (R)-2,3-Dihydroxy-3-methylbutanoate <=> 3-Methyl-2-oxobutanoic acid + H2O (R04441, EC 4.2.1.9). Catalysed by dihydroxy-acid dehydratase: Bsph_3390.
5) 3-Methyl-2-oxobutanoic acid <=> L-Valine. Reaction R01214. No gene is listed for this step.
6) New starting compound: 2-Oxobutanoate <=> (S)-2-Aceto-2-hydroxybutanoate. Pyruvate + 2-Oxobutanoate <=> (S)-2-Aceto-2-hydroxybutanoate + CO2 (R08648, EC 2.2.1.6). Catalysed by acetolactate synthase I/II/III large subunit: Bsph_3389, Bsph_4726; acetolactate synthase I/III small subunit: Bsph_3388.
7) (S)-2-Aceto-2-hydroxybutanoate <=> (R)-3-Hydroxy-3-methyl-2-oxopentanoate (R05069, EC 1.1.1.86). Catalysed by ketol-acid reductoisomerase: Bsph_3387.
8) (R)-3-Hydroxy-3-methyl-2-oxopentanoate <=> (R)-2,3-Dihydroxy-3-methylpentanoate. (R)-2,3-Dihydroxy-3-methylpentanoate + NADP+ <=> (R)-3-Hydroxy-3-methyl-2-oxopentanoate + NADPH + H+ (R05068, EC 1.1.1.86). Catalysed by ketol-acid reductoisomerase: Bsph_3387.
9) (R)-2,3-Dihydroxy-3-methylpentanoate <=> (S)-3-Methyl-2-oxopentanoic acid. (R)-2,3-Dihydroxy-3-methylpentanoate <=> (S)-3-Methyl-2-oxopentanoic acid + H2O (R05070, EC 4.2.1.9). Catalysed by dihydroxy-acid dehydratase: Bsph_3390.
10) (S)-3-Methyl-2-oxopentanoic acid <=> L-Isoleucine. Reaction R02199. No gene is listed for this step.

[Menaquinone biosynthesis, chorismate (+ polyprenyl-PP) => menaquinol (module M00116, partly present)]
1) Chorismate <=> Isochorismate (R01717, EC 5.4.4.2). Catalysed by menaquinone-specific isochorismate synthase: menF (Bsph_4278).
2) Isochorismate <=> 2-Succinyl-5-enolpyruvyl-6-hydroxy-3-cyclohexene-1-carboxylate. Isochorismate + 2-Oxoglutarate <=> 2-Succinyl-5-enolpyruvyl-6-hydroxy-3-cyclohexene-1-carboxylate + CO2 (R08165, EC 2.2.1.9). Catalysed by 2-succinyl-5-enolpyruvyl-6-hydroxy-3-cyclohexene-1-carboxylate synthase: menD (Bsph_4277).
3) 2-Succinyl-5-enolpyruvyl-6-hydroxy-3-cyclohexene-1-carboxylate <=> (1R,6R)-6-Hydroxy-2-succinylcyclohexa-2,4-diene-1-carboxylate. 2-Succinyl-5-enolpyruvyl-6-hydroxy-3-cyclohexene-1-carboxylate <=> (1R,6R)-6-Hydroxy-2-succinylcyclohexa-2,4-diene-1-carboxylate + Pyruvate (R08166, EC 4.2.99.20). Catalysed by 2-succinyl-6-hydroxy-2,4-cyclohexadiene-1-carboxylate synthase: Bsph_4276.
4) (1R,6R)-6-Hydroxy-2-succinylcyclohexa-2,4-diene-1-carboxylate <=> 2-Succinylbenzoate. 2-Succinylbenzoate + H2O <=> (1R,6R)-6-Hydroxy-2-succinylcyclohexa-2,4-diene-1-carboxylate (R04031, EC 4.2.1.113). Catalysed by o-succinylbenzoate synthase: Bsph_4367.
5) 2-Succinylbenzoate <=> 2-Succinylbenzoyl-CoA. ATP + 2-Succinylbenzoate + CoA <=> AMP + Diphosphate + 2-Succinylbenzoyl-CoA (R04030, EC 6.2.1.26). Catalysed by o-succinylbenzoate---CoA ligase: Bsph_4273.
6) 2-Succinylbenzoyl-CoA <=> 1,4-Dihydroxy-2-naphthoyl-CoA. 2-Succinylbenzoyl-CoA <=> 1,4-Dihydroxy-2-naphthoyl-CoA + H2O (R07263, EC 4.1.3.36). Catalysed by naphthoate synthase: Bsph_4275.
7) 1,4-Dihydroxy-2-naphthoyl-CoA <=> 1,4-Dihydroxy-2-naphthoate. Reaction R07262. No gene is listed for this step.
8) 1,4-Dihydroxy-2-naphthoate + all-trans-Polyprenyl diphosphate <=> Demethylmenaquinol. all-trans-Polyprenyl diphosphate + 1,4-Dihydroxy-2-naphthoate <=> Demethylmenaquinol + Diphosphate + CO2 (R10757, EC 2.5.1.74). Catalysed by 1,4-dihydroxy-2-naphthoate polyprenyltransferase: Bsph_4281.
9) Demethylmenaquinol <=> Menaquinol. Demethylmenaquinol + S-Adenosyl-L-methionine <=> Menaquinol + S-Adenosyl-L-homocysteine (R09736, EC 2.1.1.163). Catalysed by demethylmenaquinone methyltransferase / 2-methoxy-6-polyprenyl-1,4-benzoquinol methylase: Bsph_1933.

[C5 isoprenoid biosynthesis, non-mevalonate pathway (module M00096, partly present)]
1) D-Glyceraldehyde 3-phosphate + Pyruvate <=> 1-Deoxy-D-xylulose 5-phosphate. Pyruvate + D-Glyceraldehyde 3-phosphate <=> 1-Deoxy-D-xylulose 5-phosphate + CO2 (R05636, EC 2.2.1.7). Catalysed by 1-deoxy-D-xylulose-5-phosphate synthase: Bsph_3509.
2) 1-Deoxy-D-xylulose 5-phosphate <=> 2-C-Methyl-D-erythritol 4-phosphate. 2-C-Methyl-D-erythritol 4-phosphate + NADP+ <=> 1-Deoxy-D-xylulose 5-phosphate + NADPH + H+ (R05688, EC 1.1.1.267). Catalysed by 1-deoxy-D-xylulose-5-phosphate reductoisomerase: Bsph_1590.
3) 2-C-Methyl-D-erythritol 4-phosphate <=> 4-(Cytidine 5'-diphospho)-2-C-methyl-D-erythritol. 2-C-Methyl-D-erythritol 4-phosphate + CTP <=> 4-(Cytidine 5'-diphospho)-2-C-methyl-D-erythritol + Diphosphate (R05633, EC 2.7.7.60). Catalysed by 2-C-methyl-D-erythritol 4-phosphate cytidylyltransferase: Bsph_4646.
4) 4-(Cytidine 5'-diphospho)-2-C-methyl-D-erythritol <=> 2-Phospho-4-(cytidine 5'-diphospho)-2-C-methyl-D-erythritol. 4-(Cytidine 5'-diphospho)-2-C-methyl-D-erythritol + ATP <=> 2-Phospho-4-(cytidine 5'-diphospho)-2-C-methyl-D-erythritol + ADP (R05634, EC 2.7.1.148). Catalysed by 4-diphosphocytidyl-2-C-methyl-D-erythritol kinase: Bsph_0065.
5) 2-Phospho-4-(cytidine 5'-diphospho)-2-C-methyl-D-erythritol <=> 2-C-Methyl-D-erythritol 2,4-cyclodiphosphate. 2-Phospho-4-(cytidine 5'-diphospho)-2-C-methyl-D-erythritol <=> 2-C-Methyl-D-erythritol 2,4-cyclodiphosphate + CMP (R05637, EC 4.6.1.12). Catalysed by 2-C-methyl-D-erythritol 2,4-cyclodiphosphate synthase: Bsph_4645.
6) 2-C-Methyl-D-erythritol 2,4-cyclodiphosphate <=> 1-Hydroxy-2-methyl-2-butenyl 4-diphosphate. 2-C-Methyl-D-erythritol 2,4-cyclodiphosphate + 2 Reduced ferredoxin <=> 1-Hydroxy-2-methyl-2-butenyl 4-diphosphate + H2O + 2 Oxidized ferredoxin (R08689, EC 1.17.7.1). Catalysed by (E)-4-hydroxy-3-methylbut-2-enyl-diphosphate synthase: Bsph_3646. Alternatively: 1-Hydroxy-2-methyl-2-butenyl 4-diphosphate + H2O + Oxidized flavodoxin <=> 2-C-Methyl-D-erythritol 2,4-cyclodiphosphate + Reduced flavodoxin (R10859, EC 1.17.7.3). Catalysed by (E)-4-hydroxy-3-methylbut-2-enyl-diphosphate synthase: Bsph_3646.
7) 1-Hydroxy-2-methyl-2-butenyl 4-diphosphate <=> Isopentenyl diphosphate. 1-Hydroxy-2-methyl-2-butenyl 4-diphosphate + 2 Reduced ferredoxin + 2 H+ <=> Isopentenyl diphosphate + 2 Oxidized ferredoxin + H2O (R05884, EC 1.17.7.4). Catalysed by 4-hydroxy-3-methylbut-2-en-1-yl diphosphate reductase: Bsph_3685.
8) Isopentenyl diphosphate <=> Dimethylallyl diphosphate. Reaction R01123. No gene is listed for this step.

[Lysine biosynthesis, DAP aminotransferase pathway, aspartate => lysine (module M00527, partly present)]
1) L-Aspartate <=> 4-Phospho-L-aspartate. Reaction R00480 (Bsph_2439, Bsph_4056), as in step 1 of module M00018.
2) 4-Phospho-L-aspartate <=> L-Aspartate 4-semialdehyde. Reaction R02291 (Bsph_1612), as in step 2 of module M00018.
3) L-Aspartate 4-semialdehyde <=> (2S,4S)-4-Hydroxy-2,3,4,5-tetrahydrodipicolinate. L-Aspartate 4-semialdehyde + Pyruvate <=> (2S,4S)-4-Hydroxy-2,3,4,5-tetrahydrodipicolinate + H2O (R10147, EC 4.3.3.7). Catalysed by 4-hydroxy-tetrahydrodipicolinate synthase: Bsph_0113, Bsph_1613.
4) (2S,4S)-4-Hydroxy-2,3,4,5-tetrahydrodipicolinate <=> 2,3,4,5-Tetrahydrodipicolinate. 2,3,4,5-Tetrahydrodipicolinate + NAD+ + H2O <=> (2S,4S)-4-Hydroxy-2,3,4,5-tetrahydrodipicolinate + NADH + H+ (R04198, EC 1.17.1.8). Catalysed by 4-hydroxy-tetrahydrodipicolinate reductase: Bsph_1979. Alternatively: 2,3,4,5-Tetrahydrodipicolinate + NADP+ + H2O <=> (2S,4S)-4-Hydroxy-2,3,4,5-tetrahydrodipicolinate + NADPH + H+ (R04199, EC 1.17.1.8). Catalysed by 4-hydroxy-tetrahydrodipicolinate reductase: Bsph_1979.
5) 2,3,4,5-Tetrahydrodipicolinate <=> LL-2,6-Diaminoheptanedioate. LL-2,6-Diaminoheptanedioate + 2-Oxoglutarate <=> 2,3,4,5-Tetrahydrodipicolinate + L-Glutamate + H2O (R07613, EC 2.6.1.83). Catalysed by LL-diaminopimelate aminotransferase: Bsph_2846.
6) LL-2,6-Diaminoheptanedioate <=> meso-2,6-Diaminoheptanedioate. Reaction R02735. No gene is listed for this step.
7) meso-2,6-Diaminoheptanedioate <=> L-Lysine. meso-2,6-Diaminoheptanedioate <=> L-Lysine + CO2 (R00451, EC 4.1.1.20). Catalysed by diaminopimelate decarboxylase: Bsph_1716.

[Shikimate pathway, phosphoenolpyruvate + erythrose-4P => chorismate (module M00022, partly present)]
1) Phosphoenolpyruvate + D-Erythrose 4-phosphate <=> 2-Dehydro-3-deoxy-D-arabino-heptonate 7-phosphate. Phosphoenolpyruvate + D-Erythrose 4-phosphate + H2O <=> 2-Dehydro-3-deoxy-D-arabino-heptonate 7-phosphate + Orthophosphate (R01826, EC 2.5.1.54). Catalysed by 3-deoxy-7-phosphoheptulonate synthase / chorismate mutase: Bsph_4201.
2) 2-Dehydro-3-deoxy-D-arabino-heptonate 7-phosphate <=> 3-Dehydroquinate. 2-Dehydro-3-deoxy-D-arabino-heptonate 7-phosphate <=> 3-Dehydroquinate + Orthophosphate (R03083, EC 4.2.3.4). Catalysed by 3-dehydroquinate synthase: Bsph_1961.
3) 3-Dehydroquinate <=> 3-Dehydroshikimate. 3-Dehydroquinate <=> 3-Dehydroshikimate + H2O (R03084, EC 4.2.1.10). Catalysed by 3-dehydroquinate dehydratase II: Bsph_3547.
4) 3-Dehydroshikimate <=> Shikimate. Shikimate + NADP+ <=> 3-Dehydroshikimate + NADPH + H+ (R02413, EC 1.1.1.25). Catalysed by shikimate dehydrogenase: Bsph_3851.
5) Shikimate <=> Shikimate 3-phosphate. ATP + Shikimate <=> ADP + Shikimate 3-phosphate (R02412, EC 2.7.1.71). Catalysed by shikimate kinase: Bsph_3610.
6) Shikimate 3-phosphate <=> 5-O-(1-Carboxyvinyl)-3-phosphoshikimate. Reaction R03460. No gene is listed for this step.
7) 5-O-(1-Carboxyvinyl)-3-phosphoshikimate <=> Chorismate. 5-O-(1-Carboxyvinyl)-3-phosphoshikimate <=> Chorismate + Orthophosphate (R01714, EC 4.2.3.5). Catalysed by chorismate synthase: Bsph_1960.

[Ornithine-ammonia cycle (module M00978, partly present)]
1) Ammonia <=> L-Glutamine. ATP + L-Glutamate + Ammonia <=> ADP + Orthophosphate + L-Glutamine (R00253, EC 6.3.1.2). Catalysed by glutamine synthetase: Bsph_1732.
2) L-Glutamine <=> Carbamoyl phosphate. 2 ATP + L-Glutamine + HCO3- + H2O <=> 2 ADP + Orthophosphate + L-Glutamate + Carbamoyl phosphate (R00575, EC 6.3.5.5). Catalysed by carbamoyl-phosphate synthase large subunit: Bsph_1464; carbamoyl-phosphate synthase small subunit: Bsph_1463.
3) Carbamoyl phosphate <=> L-Citrulline. Carbamoyl phosphate + L-Ornithine <=> Orthophosphate + L-Citrulline (R01398, EC 2.1.3.3). Catalysed by ornithine carbamoyltransferase: Bsph_4093.
4) L-Citrulline <=> N-(L-Arginino)succinate. ATP + L-Citrulline + L-Aspartate <=> AMP + Diphosphate + N-(L-Arginino)succinate (R01954, EC 6.3.4.5). Catalysed by argininosuccinate synthase: Bsph_3411.
5) N-(L-Arginino)succinate <=> L-Arginine. N-(L-Arginino)succinate <=> Fumarate + L-Arginine (R01086, EC 4.3.2.1). Catalysed by argininosuccinate lyase: Bsph_0648, Bsph_3410.
6) L-Arginine <=> CO2 + Ammonia. Reaction R13308. No gene is listed for this step.

[Pantothenate biosynthesis, valine/L-aspartate => pantothenate (module M00119, partly present)]
1) L-Valine <=> 3-Methyl-2-oxobutanoic acid. Reaction R01214. No gene is listed for this step.
2) 3-Methyl-2-oxobutanoic acid <=> 2-Dehydropantoate. 5,10-Methylenetetrahydrofolate + 3-Methyl-2-oxobutanoic acid + H2O <=> Tetrahydrofolate + 2-Dehydropantoate (R01226, EC 2.1.2.11). Catalysed by 3-methyl-2-oxobutanoate hydroxymethyltransferase: Bsph_1987.
3) 2-Dehydropantoate <=> (R)-Pantoate. (R)-Pantoate + NADP+ <=> 2-Dehydropantoate + NADPH + H+ (R02472, EC 1.1.1.169). Catalysed by 2-dehydropantoate 2-reductase: Bsph_1422.
4) New starting compound: L-Aspartate <=> beta-Alanine. L-Aspartate <=> beta-Alanine + CO2 (R00489, EC 4.1.1.11). Catalysed by aspartate 1-decarboxylase: Bsph_1989.
5) (R)-Pantoate + beta-Alanine <=> Pantothenate. ATP + (R)-Pantoate + beta-Alanine <=> AMP + Diphosphate + Pantothenate (R02473, EC 6.3.2.1). Catalysed by pantoate--beta-alanine ligase: Bsph_1988.

[Phenylalanine biosynthesis, chorismate => phenylpyruvate => phenylalanine (module M00024, partly present)]
1) Chorismate <=> Prephenate (R01715, EC 5.4.99.5). Catalysed by chorismate mutase: Bsph_1962; chorismate mutase: pheB (Bsph_3944); 3-deoxy-7-phosphoheptulonate synthase / chorismate mutase: Bsph_4201.
2) Prephenate <=> Phenylpyruvate. Prephenate <=> Phenylpyruvate + H2O + CO2 (R01373, EC 4.2.1.51). Catalysed by prephenate dehydratase: Bsph_3943.
3) Phenylpyruvate <=> L-Phenylalanine. L-Phenylalanine + 2-Oxoglutarate <=> Phenylpyruvate + L-Glutamate (R00694, EC 2.6.1.1, 2.6.1.9). Catalysed by aspartate aminotransferase: Bsph_2073; histidinol-phosphate aminotransferase: Bsph_1963.

[C10-C20 isoprenoid biosynthesis, bacteria (module M00364, partly present)]
1) Dimethylallyl diphosphate + Isopentenyl diphosphate <=> Geranyl diphosphate. Dimethylallyl diphosphate + Isopentenyl diphosphate <=> Diphosphate + Geranyl diphosphate (R01658, EC 2.5.1.1). Catalysed by geranylgeranyl diphosphate synthase, type II: Bsph_3510.
2) Geranyl diphosphate + Isopentenyl diphosphate <=> trans,trans-Farnesyl diphosphate. Geranyl diphosphate + Isopentenyl diphosphate <=> Diphosphate + trans,trans-Farnesyl diphosphate (R02003, EC 2.5.1.10). Catalysed by geranylgeranyl diphosphate synthase, type II: Bsph_3510.
3) trans,trans-Farnesyl diphosphate + Isopentenyl diphosphate <=> Geranylgeranyl diphosphate. trans,trans-Farnesyl diphosphate + Isopentenyl diphosphate <=> Diphosphate + Geranylgeranyl diphosphate (R02061, EC 2.5.1.29). Catalysed by geranylgeranyl diphosphate synthase, type II: Bsph_3510.

[Further reactions]
trans,trans-Farnesyl diphosphate <=> Presqualene diphosphate. 2 trans,trans-Farnesyl diphosphate <=> Diphosphate + Presqualene diphosphate (R00702, EC 2.5.1.21). Catalysed by farnesyl-diphosphate farnesyltransferase: Bsph_2162.
Presqualene diphosphate <=> Squalene. Presqualene diphosphate + NADPH + H+ <=> Diphosphate + Squalene + NADP+ (R02872, EC 2.5.1.21). Catalysed by farnesyl-diphosphate farnesyltransferase: Bsph_2162.
7,9,12-Octaketide intermediate 3 <=> Octaketide bicyclic intermediate. 7,9,12-Octaketide intermediate 3 <=> Octaketide bicyclic intermediate + H2O (R09305, EC 4.-.-.-). Catalysed by cyclase: Bsph_2908.
3-Oxo-OPC8-CoA <=> OPC6-CoA. OPC6-CoA + Acetyl-CoA <=> CoA + 3-Oxo-OPC8-CoA (R07891, EC 2.3.1.16). Catalysed by acetyl-CoA acyltransferase: Bsph_0534, Bsph_1954.
3-Oxo-OPC6-CoA <=> OPC4-CoA. OPC4-CoA + Acetyl-CoA <=> CoA + 3-Oxo-OPC6-CoA (R07895, EC 2.3.1.16). Catalysed by acetyl-CoA acyltransferase: Bsph_0534, Bsph_1954.
3-Oxo-OPC4-CoA <=> (+)-7-Isojasmonic acid CoA. (+)-7-Isojasmonic acid CoA + Acetyl-CoA <=> CoA + 3-Oxo-OPC4-CoA (R07899, EC 2.3.1.16). Catalysed by acetyl-CoA acyltransferase: Bsph_0534, Bsph_1954.
Acetyl-CoA <=> Acetoacetyl-CoA. 2 Acetyl-CoA <=> CoA + Acetoacetyl-CoA (R00238, EC 2.3.1.16, 2.3.1.9). Catalysed by acetyl-CoA C-acetyltransferase: Bsph_0971, Bsph_1701; acetyl-CoA acyltransferase: Bsph_0534, Bsph_1954.
2-Phosphoglycolate <=> Glycolate. 2-Phosphoglycolate + H2O <=> Glycolate + Orthophosphate (R01334, EC 3.1.3.18). Catalysed by phosphoglycolate phosphatase: Bsph_2036, Bsph_4429.
Hydrogen peroxide <=> Oxygen. 2 Hydrogen peroxide <=> Oxygen + 2 H2O (R00009, EC 1.11.1.6). Catalysed by catalase: Bsph_0149, Bsph_0354, Bsph_0716, Bsph_1276.
Glyoxylate + L-Glutamate <=> 2-Oxoglutarate + Glycine. Glycine + 2-Oxoglutarate <=> Glyoxylate + L-Glutamate (R00372, EC 2.6.1.-). Catalysed by 2-aminoadipate transaminase: Bsph_3462.
Glycine <=> L-Serine. 5,10-Methylenetetrahydrofolate + Glycine + H2O <=> Tetrahydrofolate + L-Serine (R00945, EC 2.1.2.1). Catalysed by glycine hydroxymethyltransferase: Bsph_1005.
Hydroxypyruvate <=> D-Glycerate. D-Glycerate + NAD+ <=> Hydroxypyruvate + NADH + H+ (R01388, EC 1.1.1.26). Catalysed by glyoxylate reductase: Bsph_0853.
Glycine <=> Ammonia. Glycine + Tetrahydrofolate + NAD+ <=> 5,10-Methylenetetrahydrofolate + Ammonia + CO2 + NADH + H+ (R01221, EC 1.4.1.27). Catalysed by glycine cleavage system P protein (glycine dehydrogenase) subunit 1: Bsph_3608; glycine cleavage system P protein (glycine dehydrogenase) subunit 2: Bsph_3607; dihydrolipoyl dehydrogenase: Bsph_1277, Bsph_1366, Bsph_3495; glycine cleavage system T protein (aminomethyltransferase): Bsph_3609; glycine cleavage system H protein: Bsph_0537.
2-Methoxy-6-all-trans-polyprenyl-1,4-benzoquinol <=> 5-Methoxy-2-methyl-3-(all-trans-polyprenyl)benzene-1,4-diol. S-Adenosyl-L-methionine + 2-Methoxy-6-all-trans-polyprenyl-1,4-benzoquinol <=> S-Adenosyl-L-homocysteine + 5-Methoxy-2-methyl-3-(all-trans-polyprenyl)benzene-1,4-diol (R09737, EC 2.1.1.201). Catalysed by demethylmenaquinone methyltransferase / 2-methoxy-6-polyprenyl-1,4-benzoquinol methylase: Bsph_1933.
Anthraniloyl-CoA <=> 2-Methylquinolin-4-ol. Anthraniloyl-CoA + 2 Malonyl-CoA <=> 2-Methylquinolin-4-ol + 3 CO2 + 3 CoA (R12049, EC 2.3.1.-). Catalysed by acyl carrier protein: Bsph_1520.
Indoleglycerol phosphate <=> Indole. Indoleglycerol phosphate <=> Indole + D-Glyceraldehyde 3-phosphate (R02340, EC 4.2.1.20). Catalysed by tryptophan synthase alpha chain: Bsph_3916; tryptophan synthase beta chain: Bsph_3917.
L-Methionine <=> S-Adenosyl-L-methionine. Orthophosphate + Diphosphate + S-Adenosyl-L-methionine <=> ATP + L-Methionine + H2O (R00177, EC 2.5.1.6). Catalysed by S-adenosylmethionine synthetase: Bsph_4251.
dTDP-4-dehydro-beta-L-rhamnose <=> dTDP-L-rhamnose. dTDP-L-rhamnose + NADP+ <=> dTDP-4-dehydro-beta-L-rhamnose + NADPH + H+ (R02777, EC 1.1.1.133). Catalysed by dTDP-4-dehydrorhamnose reductase: Bsph_3458.
Fe-coproporphyrin III <=> Heme. Fe-coproporphyrin III + 2 Hydrogen peroxide <=> Heme + 2 CO2 + 4 H2O (R11522, EC 1.3.98.5). Catalysed by hydrogen peroxide-dependent heme synthase: Bsph_0946.
